Reactions with no subsystem in Agrobacterium fabrum str. C58 (part 4 of 4)
Subsystem of Agrobacterium_tumefaciens_str._C58_SEED_model (yw595/SEED), a genome-scale metabolic model of Agrobacterium fabrum str. C58. It holds 635 reactions and 504 genes.

486. dihydoorotic acid dehydrogenase (quinone8) (rxn08335), EC 1.3.3.1, 1.3.5.2
   S-Dihydroorotate + Ubiquinone-8 → Orotate + Ubiquinol-8  (cytosol)
   Genes: peg.1378

487. L-methionine S-oxide transport via ABC system (rxn05613)
   H2O [cytosol] + ATP [cytosol] + L-Methionine S-oxide [extracellular] → ADP [cytosol] + Phosphate [cytosol] + H+ [cytosol] + L-Methionine S-oxide [cytosol]
   Genes: (peg.2694) or (peg.4238 and peg.4239 and peg.4240)

488. succinate dehyrdogenase (rxn10126)
   FADH2 + Ubiquinone-8 → FAD + Ubiquinol-8  (cytosol)
   Genes: peg.1804 and peg.1805 and peg.1806 and peg.1875

489. Lysophospholipase L1 (2-acylglycerophosphoethanolamine, n-C18:0) (periplasm) (rxn08808), EC 3.1.1.5
   H2O + H+ + L-2-Lysophosphatidylethanolamine → Glycerophosphoethanolamine + ocdca  (cytosol)
   Genes: (peg.3202) or (peg.493)

490. (S)-Hydroxyhexanoyl-CoA hydro-lyase (rxn03250), EC 4.2.1.17
   (S)-Hydroxyhexanoyl-CoA ⇌ H2O + (2E)-Hexenoyl-CoA  (cytosol)
   Genes: (peg.1097) or (peg.1824)

491. acyl-CoA dehydrogenase (hexanoyl-CoA) (rxn10010), EC 1.3.99.3
   NADH + H+ + (2E)-Hexenoyl-CoA → NAD + Hexanoyl-CoA  (cytosol)
   Genes: peg.5271

492. NADPH:NAD+ oxidoreductase (B-specific) (rxn00083), EC 1.6.1.2
   NAD + NADPH ⇌ NADH + NADP  (cytosol)
   Genes: (peg.2326 and peg.2327) or (peg.2709)

493. Propanoate:CoA ligase (ADP-forming) (rxn00669), EC 6.2.1.13
   ATP + CoA + Propionate ⇌ ADP + Phosphate + Propionyl-CoA  (cytosol)
   Genes: peg.2034

494. Dipeptide transport via ABC system (gly-asp) (rxn05537), EC 3.6.3.23
   H2O [cytosol] + ATP [cytosol] + gly-asp-L [extracellular] → ADP [cytosol] + Phosphate [cytosol] + H+ [cytosol] + gly-asp-L [cytosol]
   Genes: (peg.2438 and peg.2439 and peg.2440 and peg.2441) or (peg.2498 and peg.2499) or (peg.2821 and peg.2822) or (peg.2826) or (peg.2832) or (peg.2833) or (peg.2834) or (peg.2953) or (peg.2955 and peg.2956) or (peg.2959) or (peg.3246) or (peg.3247) or (peg.3248) or (peg.3367) or (peg.3599) or (peg.3611 and peg.3612 and peg.3613 and peg.3614) or (peg.3615) or (peg.3729) or (peg.3768) or (peg.3769) or (peg.3788) or (peg.3790) or (peg.3791) or (peg.3830) or (peg.3831) or (peg.3832 and peg.3833) or (peg.4123) or (peg.4124) or (peg.4125 and peg.4126 and peg.4127) or (peg.4131 and peg.4132) or (peg.4275 and peg.4346) or (peg.4347) or (peg.4463) or (peg.4737) or (peg.4934) or (peg.4935) or (peg.5279) or (peg.5345) or (peg.5346) or (peg.955) or (peg.956)

495. cysteate transport via ABC system (rxn05599)
   H2O [cytosol] + ATP [cytosol] + L-Cysteate [extracellular] → ADP [cytosol] + Phosphate [cytosol] + H+ [cytosol] + L-Cysteate [cytosol]
   Genes: (peg.3652 and peg.3653 and peg.3654) or (peg.5290) or (peg.5291) or (peg.5292)

496. Mercury (Hg+2) ABC transporter (rxn10343)
   H2O [cytosol] + ATP [cytosol] + Hg2+ [cytosol] → ADP [cytosol] + Phosphate [cytosol] + H+ [cytosol] + Hg2+ [extracellular]
   Genes: (peg.1223) or (peg.1359) or (peg.2493)

497. Ferrichrome ABC transport (rxn05188)
   H2O [cytosol] + ATP [cytosol] + Ferrichrome [extracellular] → ADP [cytosol] + Phosphate [cytosol] + H+ [cytosol] + Ferrichrome [cytosol]
   Genes: peg.3440 and peg.3441 and peg.3442

498. isoheptadecanoyl-lipoteichoic acid synthesis (n=24), linked, N-acetylglucosamine substituted (rxn10310), EC 2.7.8.-
   24 UDP-N-acetylglucosamine + Isoheptadecanoyllipoteichoic acid (n=24), linked, unsubstituted ⇌ 24 UDP + Isoheptadecanoyllipoteichoic acid (n=24), linked, N-acetyl-D-glucosamine  (cytosol)
   Genes: peg.4574

499. butanesulfonate transport via ABC system (rxn05512)
   H2O [cytosol] + ATP [cytosol] + butanesulfonate [extracellular] → ADP [cytosol] + Phosphate [cytosol] + H+ [cytosol] + butanesulfonate [cytosol]
   Genes: (peg.3652 and peg.3653 and peg.3654) or (peg.5290) or (peg.5291) or (peg.5292)

500. Nitrous-oxide:(acceptor) oxidoreductase (NO-forming) (rxn01806), EC 1.7.99.7
   NADH + 2 H+ + 2 NO ⇌ H2O + NAD + Nitrous oxide  (cytosol)
   Genes: (peg.4039) or (peg.4040)

501. ATP:GTP 3'-pyrophosphotransferase (rxn00303), EC 2.7.6.5
   ATP + GTP ⇌ AMP + Guanosine 5'-triphosphate,3'-diphosphate  (cytosol)
   Genes: peg.2130

502. hexanesulfonate transport via ABC system (rxn05585)
   H2O [cytosol] + ATP [cytosol] + hexanesulfonate [extracellular] → ADP [cytosol] + Phosphate [cytosol] + H+ [cytosol] + hexanesulfonate [cytosol]
   Genes: (peg.3652 and peg.3653 and peg.3654) or (peg.5290) or (peg.5291) or (peg.5292)

503. Undecaprenyl-diphospho-N-acetylmuramoyl-(N-acetylglucosamine)- (rxn03406), EC 6.3.1.2
   ATP + NH3 + Undecaprenyl-diphospho-N-acetylmuramoyl-(N-acetylglucosamine)-L-alanyl-D-glutamyl-L-lysyl-D-alanyl-D-alanine → ADP + Phosphate + H+ + Undecaprenyl-diphospho-N-acetylmuramoyl-(N-acetylglucosamine)-L-alanyl-D-glutaminyl-L-lysyl-D-alanyl-D-alanine  (cytosol)
   Genes: (peg.132) or (peg.3804)

504. Dipeptide transport via ABC system (ala-gly) (rxn05542), EC 3.6.3.23, 3.A.1.5.-
   H2O [cytosol] + ATP [cytosol] + L-alanylglycine [extracellular] → ADP [cytosol] + Phosphate [cytosol] + H+ [cytosol] + L-alanylglycine [cytosol]
   Genes: (peg.2438 and peg.2439 and peg.2440 and peg.2441) or (peg.2498 and peg.2499) or (peg.2821 and peg.2822) or (peg.2826) or (peg.2832) or (peg.2833) or (peg.2834) or (peg.2953) or (peg.2955 and peg.2956) or (peg.2959) or (peg.3246) or (peg.3247) or (peg.3248) or (peg.3367) or (peg.3599) or (peg.3611 and peg.3612 and peg.3613 and peg.3614) or (peg.3615) or (peg.3729) or (peg.3768) or (peg.3769) or (peg.3788) or (peg.3790) or (peg.3791) or (peg.3830) or (peg.3831) or (peg.3832 and peg.3833) or (peg.4123) or (peg.4124) or (peg.4125 and peg.4126 and peg.4127) or (peg.4131 and peg.4132) or (peg.4275 and peg.4346) or (peg.4347) or (peg.4463) or (peg.4737) or (peg.4934) or (peg.4935) or (peg.5279) or (peg.5345) or (peg.5346) or (peg.955) or (peg.956)

505. MOPS transport via ABC system (rxn05620)
   H2O [cytosol] + ATP [cytosol] + MOPS [extracellular] → ADP [cytosol] + Phosphate [cytosol] + H+ [cytosol] + MOPS [cytosol]
   Genes: (peg.3652 and peg.3653 and peg.3654) or (peg.5290) or (peg.5291) or (peg.5292)

506. (S)-Hydroxydecanoyl-CoA hydro-lyase (rxn03245), EC 4.2.1.17
   (S)-Hydroxydecanoyl-CoA ⇌ H2O + (2E)-Decenoyl-CoA  (cytosol)
   Genes: (peg.1097) or (peg.1824)

507. acyl-CoA dehydrogenase (decanoyl-CoA) (rxn10012), EC 1.3.99.3
   NADH + H+ + (2E)-Decenoyl-CoA → NAD + Decanoyl-CoA  (cytosol)
   Genes: peg.5271

508. O-Phospho-4-hydroxy-L-threonine phospho-lyase (adding water) (rxn03446), EC 4.2.3.1
   H2O + 4-(Phosphonooxy)-threonine → Phosphate + H+ + 4-Hydroxy-L-threonine  (cytosol)
   Genes: peg.1150

509. 4-Guanidinobutanamide amidohydrolase (rxn02275), EC 3.5.1.4
   H2O + 4-Guanidinobutanamide → NH3 + 4-Guanidinobutanoate  (cytosol)
   Genes: peg.5198

510. Guanosine-3',5'-bis(diphosphate) 3'-pyrophosphohydrolase (rxn00242), EC 3.1.7.2
   H2O + Guanosine 3',5'-bis(diphosphate) → PPi + GDP  (cytosol)
   Genes: peg.2130

511. 2-phenylacetamide amidohydrolase (rxn01843), EC 3.5.1.4
   H2O + H+ + 2-Phenylacetamide ⇌ NH3 + PACT  (cytosol)
   Genes: peg.5198

512. cytochrome oxidase bo3 (ubiquinol-8: 2.5 protons) (rxn10113)
   0.5 O2 [cytosol] + 2.5 H+ [cytosol] + Ubiquinol-8 [cytosol] → H2O [cytosol] + 2.5 H+ [extracellular] + Ubiquinone-8 [cytosol]
   Genes: (peg.1875) or (peg.3553 and peg.3554) or (peg.3555 and peg.3556) or (peg.906 and peg.907) or (peg.908) or (peg.909) or (peg.94 and peg.95)

513. cytochrome-c oxidase (H+/e- = 2) (rxn10043), EC 1.9.3.1
   0.5 O2 [cytosol] + 6 H+ [cytosol] + 2 Cytochrome c2+ [cytosol] ⇌ H2O [cytosol] + 4 H+ [extracellular] + 2 Cytochrome c3+ [cytosol]
   Genes: peg.1131 and peg.1132 and peg.1135

514. Thiosulfate-ABC transport (rxn05176), EC 3.6.3.25, 7.3.2.d
   H2O [cytosol] + ATP [cytosol] + H2S2O3 [extracellular] → ADP [cytosol] + Phosphate [cytosol] + H+ [cytosol] + H2S2O3 [cytosol]
   Genes: (peg.1182) or (peg.1185) or (peg.3896) or (peg.3962)

515. Proton sodium antiport (rxn05209)
   H+ [cytosol] + Na+_Na [extracellular] ⇌ H+ [extracellular] + Na+_Na [cytosol]
   Genes: (peg.2844) or (peg.2882)

516. Dipeptide transport via ABC system (gly-met) (rxn05535), EC 3.6.3.23, 3.A.1.5.-
   H2O [cytosol] + ATP [cytosol] + Gly-Met [extracellular] → ADP [cytosol] + Phosphate [cytosol] + H+ [cytosol] + Gly-Met [cytosol]
   Genes: (peg.2438 and peg.2439 and peg.2440 and peg.2441) or (peg.2498 and peg.2499) or (peg.2821 and peg.2822) or (peg.2826) or (peg.2832) or (peg.2833) or (peg.2834) or (peg.2953) or (peg.2955 and peg.2956) or (peg.2959) or (peg.3246) or (peg.3247) or (peg.3248) or (peg.3367) or (peg.3599) or (peg.3611 and peg.3612 and peg.3613 and peg.3614) or (peg.3615) or (peg.3729) or (peg.3768) or (peg.3769) or (peg.3788) or (peg.3790) or (peg.3791) or (peg.3830) or (peg.3831) or (peg.3832 and peg.3833) or (peg.4123) or (peg.4124) or (peg.4125 and peg.4126 and peg.4127) or (peg.4131 and peg.4132) or (peg.4275 and peg.4346) or (peg.4347) or (peg.4463) or (peg.4737) or (peg.4934) or (peg.4935) or (peg.5279) or (peg.5345) or (peg.5346) or (peg.955) or (peg.956)

517. UDP-N-acetyl-D-glucosamine 4-epimerase (rxn00295), EC 5.1.3.7
   UDP-N-acetylglucosamine ⇌ UDP-N-acetyl-D-galactosamine  (cytosol)
   Genes: (peg.1446) or (peg.2675) or (peg.3053) or (peg.323) or (peg.3326) or (peg.3477) or (peg.3664) or (peg.4564) or (peg.5089)

518. (S)-Hydroxyhexanoyl-CoA:NAD+ oxidoreductase (rxn03249), EC 1.1.1.35
   NAD + (S)-Hydroxyhexanoyl-CoA ⇌ NADH + H+ + 3-Oxohexanoyl-CoA  (cytosol)
   Genes: peg.4169

519. rxn03838, EC 3.2.1.22
   H2O + Manninotriose ⇌ Galactose + Melibiose  (cytosol)
   Genes: (peg.4423) or (peg.4428)

520. Raffinose galactohydrolase (rxn00818), EC 3.2.1.22
   H2O + Melitose ⇌ Sucrose + Galactose  (cytosol)
   Genes: (peg.4423) or (peg.4428)

521. a-galactosidase (stachyose) (rxn02596), EC 3.2.1.22
   H2O + Stachyose ⇌ Galactose + Melitose  (cytosol)
   Genes: (peg.4423) or (peg.4428)

522. Dipeptide transport via ABC system (ala-his) (rxn05543), EC 3.6.3.23, 3.A.1.5.-
   H2O [cytosol] + ATP [cytosol] + Ala-His [extracellular] → ADP [cytosol] + Phosphate [cytosol] + H+ [cytosol] + Ala-His [cytosol]
   Genes: (peg.2438 and peg.2439 and peg.2440 and peg.2441) or (peg.2498 and peg.2499) or (peg.2821 and peg.2822) or (peg.2826) or (peg.2832) or (peg.2833) or (peg.2834) or (peg.2953) or (peg.2955 and peg.2956) or (peg.2959) or (peg.3246) or (peg.3247) or (peg.3248) or (peg.3367) or (peg.3599) or (peg.3611 and peg.3612 and peg.3613 and peg.3614) or (peg.3615) or (peg.3729) or (peg.3768) or (peg.3769) or (peg.3788) or (peg.3790) or (peg.3791) or (peg.3830) or (peg.3831) or (peg.3832 and peg.3833) or (peg.4123) or (peg.4124) or (peg.4125 and peg.4126 and peg.4127) or (peg.4131 and peg.4132) or (peg.4275 and peg.4346) or (peg.4347) or (peg.4463) or (peg.4737) or (peg.4934) or (peg.4935) or (peg.5279) or (peg.5345) or (peg.5346) or (peg.955) or (peg.956)

523. anteisopentadecanoyl-lipoteichoic acid synthesis (n=24), linked, N-acetylglucosamine substituted (rxn10314), EC 2.7.8.-
   24 UDP-N-acetylglucosamine + Anteisopentadecanoyllipoteichoic acid (n=24), linked, unsubstituted ⇌ 24 UDP + Anteisopentadecanoyllipoteichoic acid (n=24), linked, N-acetyl-D-glucosamine  (cytosol)
   Genes: peg.4574

524. (S)-3-Hydroxyhexadecanoyl-CoA hydro-lyase (rxn03240), EC 4.2.1.17
   (S)-3-Hydroxyhexadecanoyl-CoA ⇌ H2O + (2E)-Hexadecenoyl-CoA  (cytosol)
   Genes: (peg.1097) or (peg.1824)

525. acyl-CoA dehydrogenase (hexadecanoyl-CoA) (rxn05732), EC 1.3.99.3
   NADH + H+ + (2E)-Hexadecenoyl-CoA → NAD + Palmitoyl-CoA  (cytosol)
   Genes: peg.5271

526. D-Xylose-ABC transport (rxn05167)
   H2O [cytosol] + ATP [cytosol] + Xylose [extracellular] → ADP [cytosol] + Phosphate [cytosol] + H+ [cytosol] + Xylose [cytosol]
   Genes: peg.4081 and peg.4082 and peg.4083

527. Gly-Leu ABC transporters (rxn12849), EC 3.A.1.5.-
   H2O [cytosol] + ATP [cytosol] + Gly-Leu [extracellular] → ADP [cytosol] + Phosphate [cytosol] + Gly-Leu [cytosol]
   Genes: (peg.2438 and peg.2439 and peg.2440 and peg.2441) or (peg.2498 and peg.2499) or (peg.2821 and peg.2822) or (peg.2826) or (peg.2832) or (peg.2833) or (peg.2834) or (peg.2953) or (peg.2955 and peg.2956) or (peg.2959) or (peg.3246) or (peg.3247) or (peg.3248) or (peg.3367) or (peg.3599) or (peg.3611 and peg.3612 and peg.3613 and peg.3614) or (peg.3615) or (peg.3729) or (peg.3768) or (peg.3769) or (peg.3788) or (peg.3790) or (peg.3791) or (peg.3830) or (peg.3831) or (peg.3832 and peg.3833) or (peg.4123) or (peg.4124) or (peg.4125 and peg.4126 and peg.4127) or (peg.4131 and peg.4132) or (peg.4275 and peg.4346) or (peg.4347) or (peg.4463) or (peg.4737) or (peg.4934) or (peg.4935) or (peg.5279) or (peg.5345) or (peg.5346) or (peg.955) or (peg.956)

528. L-Aspartate-ABC transport (rxn05152), EC 3.6.3.21
   H2O [cytosol] + ATP [cytosol] + L-Aspartate [extracellular] → ADP [cytosol] + Phosphate [cytosol] + L-Aspartate [cytosol] + H+ [cytosol]
   Genes: (peg.3345 and peg.3809 and peg.3855) or (peg.3346 and peg.3809 and peg.3855)

529. salicylate,NADH:oxygen oxidoreductase (rxn04724), EC 1.14.13.1
   NADH + O2 + 2 H+ + 3-Methylsalicylate → H2O + NAD + CO2 + 3-Methylcatechol  (cytosol)
   Genes: peg.2625

530. Acylamide aminohydrolase (rxn03869), EC 3.5.1.4
   H2O + Benzamide → NH3 + Benzoate  (cytosol)
   Genes: peg.5198

531. Butanoyl-CoA:oxygen 2-oxidoreductase (rxn00872), EC 1.3.3.6
   FAD + Butyryl-CoA ⇌ Crotonyl-CoA + FADH2  (cytosol)
   Genes: peg.3872

532. Lead (Pb+2) ABC transporter (rxn10344)
   H2O [cytosol] + ATP [cytosol] + Pb [cytosol] → ADP [cytosol] + Phosphate [cytosol] + H+ [cytosol] + Pb [extracellular]
   Genes: (peg.1223) or (peg.1359) or (peg.2493)

533. cobalt transport in/out via permease (no H+) (rxn10474)
   Co2+ [extracellular] → Co2+ [cytosol]
   Genes: peg.1074

534. salicylate,NADH:oxygen oxidoreductase (1-hydroxylating, (rxn00589), EC 1.14.13.1
   NADH + O2 + 2 H+ + SALC → H2O + NAD + CO2 + Catechol  (cytosol)
   Genes: peg.2625

535. Dipeptide transport via ABC system (ala-asp) (rxn05533), EC 3.6.3.23, 3.A.1.5.-
   H2O [cytosol] + ATP [cytosol] + ala-L-asp-L [extracellular] → ADP [cytosol] + Phosphate [cytosol] + H+ [cytosol] + ala-L-asp-L [cytosol]
   Genes: (peg.2438 and peg.2439 and peg.2440 and peg.2441) or (peg.2498 and peg.2499) or (peg.2821 and peg.2822) or (peg.2826) or (peg.2832) or (peg.2833) or (peg.2834) or (peg.2953) or (peg.2955 and peg.2956) or (peg.2959) or (peg.3246) or (peg.3247) or (peg.3248) or (peg.3367) or (peg.3599) or (peg.3611 and peg.3612 and peg.3613 and peg.3614) or (peg.3615) or (peg.3729) or (peg.3768) or (peg.3769) or (peg.3788) or (peg.3790) or (peg.3791) or (peg.3830) or (peg.3831) or (peg.3832 and peg.3833) or (peg.4123) or (peg.4124) or (peg.4125 and peg.4126 and peg.4127) or (peg.4131 and peg.4132) or (peg.4275 and peg.4346) or (peg.4347) or (peg.4463) or (peg.4737) or (peg.4934) or (peg.4935) or (peg.5279) or (peg.5345) or (peg.5346) or (peg.955) or (peg.956)

536. Acetamide amidohydrolase (rxn00231), EC 3.5.1.4
   H2O + Acetamide → NH3 + Acetate  (cytosol)
   Genes: peg.5198

537. isohexadecanoyl-lipoteichoic acid synthesis (n=24), linked, N-acetylglucosamine substituted (rxn10315), EC 2.7.8.-
   24 UDP-N-acetylglucosamine + Isohexadecanoyllipoteichoic acid (n=24), linked, unsubstituted ⇌ 24 UDP + Isohexadecanoyllipoteichoic acid (n=24), linked, N-acetyl-D-glucosamine  (cytosol)
   Genes: peg.4574

538. Glucose dehydrogenase (ubiquinone-8 as acceptor) (rxn10116)
   H2O [extracellular] + D-Glucose [extracellular] + Ubiquinone-8 [cytosol] → H+ [extracellular] + GLCN [extracellular] + Ubiquinol-8 [cytosol]
   Genes: peg.3633

539. stearoyl-lipoteichoic acid synthesis (n=24), linked, N-acetylglucosamine substituted (rxn10309), EC 2.7.8.-
   24 UDP-N-acetylglucosamine + Stearoyllipoteichoic acid (n=24), linked, unsubstituted ⇌ 24 UDP + Stearoyllipoteichoic acid (n=24), linked, N-acetyl-D-glucosamine  (cytosol)
   Genes: peg.4574

540. FACOAL160(ISO) (rxn05250), EC 6.2.1.3
   ATP + CoA + H+ + fa6 → PPi + AMP + fa6coa  (cytosol)
   Genes: (peg.1823) or (peg.2719) or (peg.4301) or (peg.4585) or (peg.858)

541. chromate transport out via proton antiport (rxn05526), EC 2.A.51.-.-
   H+ [extracellular] + chromate [cytosol] ⇌ H+ [cytosol] + chromate [extracellular]
   Genes: peg.2989

542. 2-Amino-4-hydroxy-6-(erythro-1,2,3-trihydroxypropyl) (rxn03167), EC 3.1.3.1
   3 H2O + 7,8-Dihydroneopterin 3'-triphosphate → 3 Phosphate + 3 H+ + Dihydroneopterin  (cytosol)
   Genes: peg.551

543. maltohexaose transport via ABC system (rxn10174)
   H2O [cytosol] + ATP [cytosol] + Maltohexaose [extracellular] → ADP [cytosol] + Phosphate [cytosol] + H+ [cytosol] + Maltohexaose [cytosol]
   Genes: (peg.1508) or (peg.1762) or (peg.3021) or (peg.3064) or (peg.3381) or (peg.3382) or (peg.3383 and peg.3384) or (peg.3500) or (peg.3502) or (peg.3503) or (peg.3742) or (peg.4966) or (peg.4967)

544. L-Proline-ABC transport (rxn05165), EC 3.6.3.22
   H2O [cytosol] + ATP [cytosol] + L-Proline [extracellular] → ADP [cytosol] + Phosphate [cytosol] + H+ [cytosol] + L-Proline [cytosol]
   Genes: (peg.1287 and peg.1288 and peg.1289) or (peg.2211 and peg.2212 and peg.2213) or (peg.3308 and peg.3309 and peg.3310 and peg.3311) or (peg.3461 and peg.3462 and peg.3463) or (peg.426) or (peg.4410) or (peg.4701) or (peg.4702) or (peg.4703) or (peg.961) or (peg.962) or (peg.963)

545. Maltose-ABC transport (rxn05170), EC 3.6.3.18, 3.6.3.19, 3.A.1.1.-
   H2O [cytosol] + ATP [cytosol] + Maltose [extracellular] → ADP [cytosol] + Phosphate [cytosol] + H+ [cytosol] + Maltose [cytosol]
   Genes: (peg.1508) or (peg.1762) or (peg.3021) or (peg.3064) or (peg.3339) or (peg.3381) or (peg.3382 and peg.4967) or (peg.3500 and peg.4967) or (peg.3503) or (peg.3742 and peg.4967)

546. Gly-Phe ABC transporters (rxn12850), EC 3.A.1.5.-
   H2O [cytosol] + ATP [cytosol] + Gly-Phe [extracellular] → ADP [cytosol] + Phosphate [cytosol] + Gly-Phe [cytosol]
   Genes: (peg.2438 and peg.2439 and peg.2440 and peg.2441) or (peg.2498 and peg.2499) or (peg.2821 and peg.2822) or (peg.2826) or (peg.2832) or (peg.2833) or (peg.2834) or (peg.2953) or (peg.2955 and peg.2956) or (peg.2959) or (peg.3246) or (peg.3247) or (peg.3248) or (peg.3367) or (peg.3599) or (peg.3611 and peg.3612 and peg.3613 and peg.3614) or (peg.3615) or (peg.3729) or (peg.3768) or (peg.3769) or (peg.3788) or (peg.3790) or (peg.3791) or (peg.3830) or (peg.3831) or (peg.3832 and peg.3833) or (peg.4123) or (peg.4124) or (peg.4125 and peg.4126 and peg.4127) or (peg.4131 and peg.4132) or (peg.4275 and peg.4346) or (peg.4347) or (peg.4463) or (peg.4737) or (peg.4934) or (peg.4935) or (peg.5279) or (peg.5345) or (peg.5346) or (peg.955) or (peg.956)

547. L-malate transport in via proton symport (rxn05605), EC 2.A.56.-.-
   H+ [extracellular] + L-Malate [extracellular] ⇌ H+ [cytosol] + L-Malate [cytosol]
   Genes: peg.3398

548. Thiamin-ABC transport (rxn05177), EC 7.6.2.p
   H2O [cytosol] + ATP [cytosol] + Thiamin [extracellular] → ADP [cytosol] + Phosphate [cytosol] + H+ [cytosol] + Thiamin [cytosol]
   Genes: peg.2001 and peg.2002 and peg.2003

549. 2',3'-Cyclic AMP 3'-nucleotidohydrolase (rxn02521), EC 3.1.4.16
   H2O + 2',3'-Cyclic AMP → 3'-AMP  (cytosol)
   Genes: peg.631

550. (S)-3-Hydroxydodecanoyl-CoA hydro-lyase (rxn02911), EC 4.2.1.17
   (S)-3-Hydroxydodecanoyl-CoA ⇌ H2O + (2E)-Dodecenoyl-CoA  (cytosol)
   Genes: (peg.1097) or (peg.1824)

551. acyl-CoA dehydrogenase (dodecanoyl-CoA) (rxn10013), EC 1.3.99.3
   NADH + H+ + (2E)-Dodecenoyl-CoA → NAD + Lauroyl-CoA  (cytosol)
   Genes: peg.5271

552. Formate:NAD+ oxidoreductase (rxn00371), EC 1.2.1.2
   NAD + Formate → NADH + CO2  (cytosol)
   Genes: (peg.1781) or (peg.2600) or (peg.4539)

553. Putrescine-ABC transport (rxn05163), EC 3.6.3.31
   H2O [cytosol] + ATP [cytosol] + Putrescine [extracellular] → ADP [cytosol] + Phosphate [cytosol] + H+ [cytosol] + Putrescine [cytosol]
   Genes: (peg.4113 and peg.4114 and peg.4115 and peg.4116 and peg.4391) or (peg.4391 and peg.4729) or (peg.4391 and peg.4732) or (peg.4391 and peg.5004) or (peg.4391 and peg.5005) or (peg.4391 and peg.5006 and peg.5007)

554. (S)-Hydroxyoctanoyl-CoA hydro-lyase (rxn03247), EC 4.2.1.17
   (S)-Hydroxyoctanoyl-CoA ⇌ H2O + (2E)-Octenoyl-CoA  (cytosol)
   Genes: (peg.1097) or (peg.1824)

555. acyl-CoA dehydrogenase (octanoyl-CoA) (rxn10011), EC 1.3.99.3
   NADH + H+ + (2E)-Octenoyl-CoA → NAD + Octanoyl-CoA  (cytosol)
   Genes: peg.5271

556. (S)-Dihydroorotate:oxygen oxidoreductase (rxn01360), EC 1.3.3.1
   O2 + S-Dihydroorotate → H2O2 + Orotate  (cytosol)
   Genes: peg.1378

557. (S)-3-Hydroxytetradecanoyl-CoA:NAD+ oxidoreductase (rxn06777), EC 1.1.1.35
   NAD + (S)-3-Hydroxytetradecanoyl-CoA ⇌ NADH + H+ + 3-Oxotetradecanoyl-CoA  (cytosol)
   Genes: peg.4169

558. Dipeptide transport via ABC system (ala-thr) (rxn05545), EC 3.A.1.5.-
   H2O [cytosol] + ATP [cytosol] + ala-L-Thr-L [extracellular] → ADP [cytosol] + Phosphate [cytosol] + H+ [cytosol] + ala-L-Thr-L [cytosol]
   Genes: (peg.2438 and peg.2439 and peg.2440 and peg.2441) or (peg.2498 and peg.2499) or (peg.2821 and peg.2822) or (peg.2826) or (peg.2832) or (peg.2833) or (peg.2834) or (peg.2953) or (peg.2955 and peg.2956) or (peg.2959) or (peg.3246) or (peg.3247) or (peg.3248) or (peg.3367) or (peg.3599) or (peg.3611 and peg.3612 and peg.3613 and peg.3614) or (peg.3615) or (peg.3729) or (peg.3768) or (peg.3769) or (peg.3788) or (peg.3790) or (peg.3791) or (peg.3830) or (peg.3831) or (peg.3832 and peg.3833) or (peg.4123) or (peg.4124) or (peg.4125 and peg.4126 and peg.4127) or (peg.4131 and peg.4132) or (peg.4275 and peg.4346) or (peg.4347) or (peg.4463) or (peg.4737) or (peg.4934) or (peg.4935) or (peg.5279) or (peg.5345) or (peg.5346) or (peg.955) or (peg.956)

559. D-Methionine-ABC transport (rxn05183), EC 7.4.2.j
   H2O [cytosol] + ATP [cytosol] + D-Methionine [extracellular] → ADP [cytosol] + Phosphate [cytosol] + H+ [cytosol] + D-Methionine [cytosol]
   Genes: (peg.2694) or (peg.4238 and peg.4239 and peg.4240)

560. Dipeptide transport via ABC system (gly-pro-L) (rxn05538), EC 3.A.1.5.-
   H2O [cytosol] + ATP [cytosol] + gly-pro-L [extracellular] → ADP [cytosol] + Phosphate [cytosol] + H+ [cytosol] + gly-pro-L [cytosol]
   Genes: (peg.2438 and peg.2439 and peg.2440 and peg.2441) or (peg.2498 and peg.2499) or (peg.2821 and peg.2822) or (peg.2826) or (peg.2832) or (peg.2833) or (peg.2834) or (peg.2953) or (peg.2955 and peg.2956) or (peg.2959) or (peg.3246) or (peg.3247) or (peg.3248) or (peg.3367) or (peg.3599) or (peg.3611 and peg.3612 and peg.3613 and peg.3614) or (peg.3615) or (peg.3729) or (peg.3768) or (peg.3769) or (peg.3788) or (peg.3790) or (peg.3791) or (peg.3830) or (peg.3831) or (peg.3832 and peg.3833) or (peg.4123) or (peg.4124) or (peg.4125 and peg.4126 and peg.4127) or (peg.4131 and peg.4132) or (peg.4275 and peg.4346) or (peg.4347) or (peg.4463) or (peg.4737) or (peg.4934) or (peg.4935) or (peg.5279) or (peg.5345) or (peg.5346) or (peg.955) or (peg.956)

561. aminopeptidase (rxn12638)
   H2O + gly-pro-L → Glycine + H+ + L-Proline  (cytosol)
   Genes: (peg.1574) or (peg.2238) or (peg.2346) or (peg.2655) or (peg.2829) or (peg.980)

562. ITP:cytidine 5'-phosphotransferase (rxn00707), EC 2.7.1.48
   ITP + Cytidine ⇌ CMP + IDP  (cytosol)
   Genes: peg.3566

563. Nicotinate D-ribonucleotide phosphohydrolase (rxn02400), EC 3.1.3.5
   H2O + Nicotinate ribonucleotide → Phosphate + H+ + Nicotinate D-ribonucleoside  (cytosol)
   Genes: peg.2914

564. Nicotinate D-ribonucleoside:orthophosphate ribosyltransferase (rxn01647), EC 2.4.2.1
   Phosphate + Nicotinate D-ribonucleoside ⇌ Niacin + Ribose 1-phosphate  (cytosol)
   Genes: (peg.1555) or (peg.898)

565. N-Ribosylnicotinamide:orthophosphate ribosyltransferase (rxn01646), EC 2.4.2.1
   Phosphate + N-Ribosylnicotinamide ⇌ Nicotinamide + Ribose 1-phosphate  (cytosol)
   Genes: (peg.1555) or (peg.898)

566. L-Glutamate-ABC transport (rxn05146), EC 3.6.3.21
   H2O [cytosol] + ATP [cytosol] + L-Glutamate [extracellular] → ADP [cytosol] + Phosphate [cytosol] + L-Glutamate [cytosol] + H+ [cytosol]
   Genes: (peg.3345 and peg.3809 and peg.3855) or (peg.3346 and peg.3809 and peg.3855)

567. hydrogenase (ubiquinone-8: 2 protons) (rxn10118), EC 1.18.99.1
   2 H+ [cytosol] + H2 [cytosol] + Ubiquinone-8 [cytosol] → 2 H+ [extracellular] + Ubiquinol-8 [cytosol]
   Genes: peg.3555

568. Nicotinamide ribonucleotide phosphohydrolase (rxn01670), EC 3.1.3.5
   H2O + Nicotinamide ribonucleotide → Phosphate + H+ + N-Ribosylnicotinamide  (cytosol)
   Genes: peg.2914

569. Pyrophosphate phosphohydrolase (rxn00001), EC 3.6.1.1
   H2O + PPi → 2 Phosphate + 2 H+  (cytosol)
   Genes: peg.1891

570. isopentadecanoyl-lipoteichoic acid synthesis (n=24), linked, N-acetylglucosamine substituted (rxn10313), EC 2.7.8.-
   24 UDP-N-acetylglucosamine + Isopentadecanoyllipoteichoic acid (n=24), linked, unsubstituted ⇌ 24 UDP + Isopentadecanoyllipoteichoic acid (n=24), linked, N-acetyl-D-glucosamine  (cytosol)
   Genes: peg.4574

571. PIt6 (rxn05312), EC 2.A.20.-.-
   Phosphate [cytosol] + H+ [cytosol] → Phosphate [extracellular] + H+ [extracellular]
   Genes: (peg.1022) or (peg.2966)

572. Taurine-ABC transport (rxn05172), EC 3.6.3.36, 3.A.1.17.-
   H2O [cytosol] + ATP [cytosol] + Taurine [extracellular] → ADP [cytosol] + Phosphate [cytosol] + H+ [cytosol] + Taurine [cytosol]
   Genes: (peg.3652 and peg.3653 and peg.3654) or (peg.5290) or (peg.5291) or (peg.5292)

573. salicylate,NADH:oxygen oxidoreductase (rxn04748), EC 1.14.13.1
   NADH + O2 + 2 H+ + m-Cresotic acid → H2O + NAD + CO2 + 4-Methylcatechol  (cytosol)
   Genes: peg.2625

574. Dipeptide transport via ABC system (ala-gln) (rxn05540), EC 3.6.3.23, 3.A.1.5.-
   H2O [cytosol] + ATP [cytosol] + Ala-Gln [extracellular] → ADP [cytosol] + Phosphate [cytosol] + H+ [cytosol] + Ala-Gln [cytosol]
   Genes: (peg.2438 and peg.2439 and peg.2440 and peg.2441) or (peg.2498 and peg.2499) or (peg.2821 and peg.2822) or (peg.2826) or (peg.2832) or (peg.2833) or (peg.2834) or (peg.2953) or (peg.2955 and peg.2956) or (peg.2959) or (peg.3246) or (peg.3247) or (peg.3248) or (peg.3367) or (peg.3599) or (peg.3611 and peg.3612 and peg.3613 and peg.3614) or (peg.3615) or (peg.3729) or (peg.3768) or (peg.3769) or (peg.3788) or (peg.3790) or (peg.3791) or (peg.3830) or (peg.3831) or (peg.3832 and peg.3833) or (peg.4123) or (peg.4124) or (peg.4125 and peg.4126 and peg.4127) or (peg.4131 and peg.4132) or (peg.4275 and peg.4346) or (peg.4347) or (peg.4463) or (peg.4737) or (peg.4934) or (peg.4935) or (peg.5279) or (peg.5345) or (peg.5346) or (peg.955) or (peg.956)

575. D-AlanineD-Alanine ligase (ADP-forming) (rxn00851), EC 6.3.2.4
   ATP + 2 D-Alanine → ADP + Phosphate + H+ + Ala-Ala  (cytosol)
   Genes: peg.457

576. UDP-N-acetylmuramoyl-L-alanyl-D-glutamyl-meso-2,6- (rxn03164), EC 6.3.2.15
   ATP + Ala-Ala + UDP-N-acetylmuramoyl-L-alanyl-D-gamma-glutamyl-meso-2-6-diaminopimelate → ADP + Phosphate + H+ + UDP-N-acetylmuramoyl-L-alanyl-D-glutamyl-6-carboxy-L-lysyl-D-alanyl- D-alanine  (cytosol)
   Genes: peg.466

577. L-Isoleucine-ABC transport (rxn05179), EC 3.6.3.22
   H2O [cytosol] + ATP [cytosol] + L-Isoleucine [extracellular] → ADP [cytosol] + Phosphate [cytosol] + H+ [cytosol] + L-Isoleucine [cytosol]
   Genes: (peg.2361) or (peg.2547 and peg.2548 and peg.2549 and peg.2550) or (peg.3622) or (peg.4266) or (peg.4268 and peg.4269) or (peg.5183) or (peg.5186 and peg.5187)

578. AMID5 (rxn03839), EC 3.5.1.4
   H2O + Acrylamide → NH3 + Acrylate  (cytosol)
   Genes: peg.5198

579. ATP phosphohydrolase (protein-secreting) (rxn00062), EC 3.6.1.3
   H2O + ATP → ADP + Phosphate + H+  (cytosol)
   Genes: none (spontaneous)

580. 2-Oxo-4-methyl-3-carboxypentanoate decarboxylation (rxn01208)
   H+ + 2-isopropyl-3-oxosuccinate → CO2 + 4MOP  (cytosol)
   Genes: none (spontaneous)

581. rxn04132
   H2O + 5-Hydroxyisourate → CO2 + (R)-Allantoin  (cytosol)
   Genes: none (spontaneous)

582. rxn04133
   H2O + 5-Hydroxyisourate → CO2 + Allantoin  (cytosol)
   Genes: none (spontaneous)

583. H2Ot5 (rxn05319)
   H2O [cytosol] → H2O [extracellular]
   Genes: none (spontaneous)

584. CO2 transport via diffusion (rxn05467)
   CO2 [extracellular] ⇌ CO2 [cytosol]
   Genes: none (spontaneous)

585. O2 transport via diffusion (rxn05468)
   O2 [extracellular] ⇌ O2 [cytosol]
   Genes: none (spontaneous)

586. L-glutamate 5-semialdehyde dehydratase (spontaneous) (rxn02374)
   L-Glutamate5-semialdehyde → H2O + H+ + 1-Pyrroline-5-carboxylate  (cytosol)
   Genes: none (spontaneous)

587. rxn05116
   H+ + 2-Amino-3-oxo-4-phosphonooxybutyrate → CO2 + 3-Amino-2-oxopropyl phosphate  (cytosol)
   Genes: none (spontaneous)

588. rxn03012, EC 3.5.99.-
   L-2-Amino-6-oxopimelate → H2O + H+ + tetrahydrodipicolinate  (cytosol)
   Genes: none (spontaneous)

589. carbamate hydro-lyase (rxn05064), EC 4.2.1.104
   2 H+ + Carbamate ⇌ CO2 + NH3  (cytosol)
   Genes: none (spontaneous)

590. L-2-amino-3-oxobutanoate decarboxylation (spontaneous) (rxn02666)
   H+ + L-2-Amino-acetoacetate → CO2 + Aminoacetone  (cytosol)
   Genes: none (spontaneous)

591. rxn04457
   H+ + 5-Hydroxy-2-oxo-4-ureido-2,5-dihydro-1H-imidazole-5-carboxylate → CO2 + (R)-Allantoin  (cytosol)
   Genes: none (spontaneous)

592. rxn04456, EC 4.1.1.-
   H+ + 5-Hydroxy-2-oxo-4-ureido-2,5-dihydro-1H-imidazole-5-carboxylate → CO2 + Allantoin  (cytosol)
   Genes: none (spontaneous)

593. 2-Aminoadipate 6-semialdehyde (rxn01664), EC 1.4.1.18
   2-Aminoadipate 6-semialdehyde → H2O + H+ + delta1-Piperideine-6-L-carboxylate  (cytosol)
   Genes: none (spontaneous)

594. 6-Amino-2-oxohexanoate cyclation (rxn02916)
   2-Oxo-6-aminocaproate → H2O + H+ + delta1-Piperideine-2-carboxylate  (cytosol)
   Genes: none (spontaneous)

595. Urea transport via facilitate diffusion (rxn05667)
   Urea [extracellular] ⇌ Urea [cytosol]
   Genes: none (spontaneous)

596. magnesium transport via ABC system (rxn10571), EC 3.6.3.2, 7.2.2.m
   H2O [cytosol] + ATP [cytosol] + Mg_Mg [extracellular] → ADP [cytosol] + Phosphate [cytosol] + H+ [cytosol] + Mg_Mg [cytosol]
   Genes: UNIVERSAL

597. Fe3+-ABC transport (rxn05195), EC 3.6.3.30, 7.2.2.e
   H2O [cytosol] + ATP [cytosol] + fe3 [extracellular] → ADP [cytosol] + Phosphate [cytosol] + H+ [cytosol] + fe3 [cytosol]
   Genes: UNIVERSAL

598. iron (II) transport via ABC system (rxn05555)
   H2O [cytosol] + ATP [cytosol] + Fe2+ [extracellular] → ADP [cytosol] + Phosphate [cytosol] + H+ [cytosol] + Fe2+ [cytosol]
   Genes: UNIVERSAL

599. UDP-2,3-bis(3-hydroxytetradecanoyl)glucosamine diphosphatase (rxn03130), EC 3.6.1.-
   H2O + UDP-2,3-bis(3-hydroxytetradecanoyl)glucosamine → UMP + Lipid X  (cytosol)
   Genes: INITIALGAPFILLING

600. alpha-ribazole 5-phosphate phosphatase (rxn03150), EC 3.1.3.73
   H2O + alpha-Ribazole 5'-phosphate → Phosphate + H+ + alpha-Ribazole  (cytosol)
   Genes: INITIALGAPFILLING

601. sedoheptulose 7-phosphate isomerase (rxn03917), EC 5.-.-.-
   Sedoheptulose7-phosphate ⇌ D-Glycero-D-manno-heptose7-phosphate  (cytosol)
   Genes: INITIALGAPFILLING

602. D-glycero-D-manno-heptose 7-phosphate kinase (rxn03918), EC 2.7.-.-
   ATP + D-Glycero-D-manno-heptose7-phosphate ⇌ ADP + D-Glycero-D-manno-heptose1-7-bisphosphate  (cytosol)
   Genes: INITIALGAPFILLING

603. D-glycero-D-manno-heptose 1,7-bisphosphate phosphatase (rxn03919), EC 3.1.-.-
   H2O + D-Glycero-D-manno-heptose1-7-bisphosphate → Phosphate + H+ + D-Glycero-D-manno-heptose1-phosphate  (cytosol)
   Genes: INITIALGAPFILLING

604. D-glycero-D-manno-hepose 1-phosphate adenyltransferase (rxn03916), EC 2.7.-.-
   ATP + D-Glycero-D-manno-heptose1-phosphate ⇌ PPi + ADP-D-glycero-D-manno-heptose  (cytosol)
   Genes: INITIALGAPFILLING

605. ADP-D-glycero-D-manno-heptose 6-epimerase (rxn03511), EC 5.1.3.20
   ADP-D-glycero-D-manno-heptose ⇌ ADP-L-glycero-D-manno-heptose  (cytosol)
   Genes: INITIALGAPFILLING

606. heptosyltransferase I (LPS core synthesis) (rxn08710), EC 2.4.1.-
   kdo2-lipid a + ADP-L-glycero-D-manno-heptose ⇌ ADP + heptosyl-kdo2-lipidA  (cytosol)
   Genes: INITIALGAPFILLING

607. heptosyltransferase II (LPS core synthesis) (rxn08711), EC 2.4.1.-
   ADP-L-glycero-D-manno-heptose + heptosyl-kdo2-lipidA ⇌ ADP + heptosyl-heptosyl-kdo2-lipidA  (cytosol)
   Genes: INITIALGAPFILLING

608. LPS heptose kinase I (LPS core synthesis) (rxn08708), EC 2.7.-.-
   ATP + heptosyl-heptosyl-kdo2-lipidA ⇌ ADP + phospho-heptosyl-heptosyl-kdo2-lipidA  (cytosol)
   Genes: INITIALGAPFILLING

609. heptosyltransferase III (LPS core synthesis) (rxn08712), EC 2.4.1.-
   ADP-L-glycero-D-manno-heptose + phospho-heptosyl-heptosyl-kdo2-lipidA ⇌ ADP + heptosyl-phospho-heptosyl-heptosyl-kdo2-lipidA  (cytosol)
   Genes: INITIALGAPFILLING

610. LPS heptose kinase II (LPS core synthesis) (rxn08709)
   ATP + heptosyl-phospho-heptosyl-heptosyl-kdo2-lipidA ⇌ ADP + phospho-heptosyl-phospho-heptosyl-heptosyl-kdo2-lipidA  (cytosol)
   Genes: INITIALGAPFILLING

611. 3-deoxy-D-manno-octulosonic acid transferase III (LPS core biosynthesis) (rxn08954)
   CMP-KDO + phospho-heptosyl-phospho-heptosyl-heptosyl-kdo2-lipidA ⇌ CMP + kdo-phospho-heptosyl-phospho-heptosyl-heptosyl-kdo2-lipidA  (cytosol)
   Genes: INITIALGAPFILLING

612. Endotoxin Synthesis (myristoyl transferase) (rxn06848), EC 2.3.1.-
   Lauroyl-KDO2-lipid IV(A) + Myristoyl-ACP → kdo2-lipid a + ACP  (cytosol)
   Genes: INITIALGAPFILLING

613. chorismate pyruvate-lyase (4-hydroxybenzoate-forming) (rxn00966), EC 4.1.3.40
   Chorismate → Pyruvate + 4-Hydroxybenzoate  (cytosol)
   Genes: GAPFILLING

614. D-Arabinose-5-phosphate ketol-isomerase (rxn01117), EC 5.3.1.13
   D-Arabinose5-phosphate ⇌ D-Ribulose5-phosphate  (cytosol)
   Genes: GAPFILLING

615. Chorismate hydroxymutase (rxn01258), EC 5.4.4.2
   Chorismate ⇌ Isochorismate  (cytosol)
   Genes: GAPFILLING

616. 2-succinyl-5-enolpyruvyl-6-hydroxy-3-cyclohexene-1-carboxylate (rxn11702), EC 2.2.1.9
   2-Oxoglutarate + H+ + Isochorismate → CO2 + 2-Succinyl-5-enolpyruvyl-6-hydroxy-3-cyclohexene-1-carboxylate  (cytosol)
   Genes: GAPFILLING

617. 2-succinyl-6-hydroxy-2,4-cyclohexadiene-1-carboxylate synthase (rxn11703), EC 4.2.99.20
   2-Succinyl-5-enolpyruvyl-6-hydroxy-3-cyclohexene-1-carboxylate → Pyruvate + SHCHC  (cytosol)
   Genes: GAPFILLING

618. O-succinylbenzoate-CoA synthase (rxn02832), EC 4.2.1.-
   SHCHC → H2O + Succinylbenzoate  (cytosol)
   Genes: GAPFILLING

619. O-Succinylbenzoate:CoA ligase (AMP-forming) (rxn02831), EC 6.2.1.26
   ATP + CoA + H+ + Succinylbenzoate → PPi + AMP + Succinylbenzoyl-CoA  (cytosol)
   Genes: GAPFILLING

620. O-Succinylbenzoyl-CoA 1,4-dihydroxy-2-naphthoate-lyase (rxn02898), EC 4.1.3.36
   Succinylbenzoyl-CoA → CoA + 1-4-Dihydroxy-2-naphthoate  (cytosol)
   Genes: GAPFILLING

621. 3-Deoxy-D-manno-octulosonate-8-phosphate 8-phosphohydrolase (rxn02404), EC 3.1.3.45
   H2O + 3-Deoxy-D-manno-octulosonate8-phosphate → Phosphate + H+ + KDO  (cytosol)
   Genes: GAPFILLING

622. pyrimidine phosphatase (rxn05039), EC 3.1.3.-
   H2O + 5-Amino-6--5-phosphoribitylaminouracil → Phosphate + H+ + 4--1-D-Ribitylamino-5-aminouracil  (cytosol)
   Genes: GAPFILLING

623. ATP pyrophosphate-lyase (cyclizing) (rxn00065), EC 4.6.1.1
   ATP → PPi + cAMP  (cytosol)
   Genes: (peg.3430) or (peg.2385) or (peg.1742)

624. choline dehydrogenase (rxn10770), EC 1.1.1.1
   NAD + Choline ⇌ NADH + H+ + Betaine aldehyde  (cytosol)
   Genes: (peg.5268) or (peg.1192)

625. CTP:D-glucose-1-phosphate cytidylyltransferase (rxn00702), EC 2.7.7.33
   CTP + Glucose-1-phosphate ⇌ PPi + CDP-glucose  (cytosol)
   Genes: peg.4560

626. ZN2t4 (rxn05315)
   Zn2+ [cytosol] + H+ [extracellular] + K+ [extracellular] ⇌ Zn2+ [extracellular] + H+ [cytosol] + K+ [cytosol]
   Genes: peg.1285

627. Zinc-ABC transport (rxn05150), EC 3.A.1.15.-, 7.2.2.s
   H2O [cytosol] + ATP [cytosol] + Zn2+ [extracellular] → ADP [cytosol] + Phosphate [cytosol] + Zn2+ [cytosol] + H+ [cytosol]
   Genes: (peg.1992 and peg.1993 and peg.1994) or (peg.3139) or (peg.3140) or (peg.3141)

628. D-ribose transport out via ABC system (rxn05644), EC 3.A.1.2.-
   H2O [cytosol] + ATP [cytosol] + D-Ribose [cytosol] → ADP [cytosol] + Phosphate [cytosol] + H+ [cytosol] + D-Ribose [extracellular]
   Genes: peg.4606 and peg.4607

629. D-Ribose ABC transport (rxn05160), EC 3.6.3.17
   H2O [cytosol] + ATP [cytosol] + D-Ribose [extracellular] → ADP [cytosol] + Phosphate [cytosol] + H+ [cytosol] + D-Ribose [cytosol]
   Genes: peg.4606 and peg.4607

630. cpd00155 phosphorylase (rxn05740)
   Phosphate + H+ + Glycogen ⇌ Glucose-1-phosphate + glycogen(n-1)  (cytosol)
   Genes: peg.3542

631. alpha-D-Glucose 1-phosphate 1,6-phosphomutase (rxn00704), EC 5.4.2.5
   Glucose-1-phosphate ⇌ D-glucose-6-phosphate  (cytosol)
   Genes: peg.3538

632. alpha-D-Glucose 6-phosphate ketol-isomerase (rxn01977), EC 5.1.3.15
   D-glucose-6-phosphate ⇌ beta-D-Glucose 6-phosphate  (cytosol)
   Genes: peg.857

633. glycogen synthase (ADPGlc) (rxn08615), EC 2.4.1.21
   ADPglucose + glycogen(n-1) ⇌ ADP + Glycogen  (cytosol)
   Genes: (peg.3539) or (peg.4768)

634. Copper transport via ABC system (rxn10481)
   H2O [cytosol] + ATP [cytosol] + Cu2+ [extracellular] → ADP [cytosol] + Phosphate [cytosol] + Cu2+ [cytosol] + H+ [cytosol]
   Genes: (peg.1223) or (peg.1359) or (peg.2493) or (peg.2580)

635. Copper export via ATPase (rxn05528), EC 3.6.3.-, 3.6.3.4, 3.A.3.-.-
   H2O [cytosol] + ATP [cytosol] + Cu2+ [cytosol] → ADP [cytosol] + Phosphate [cytosol] + Cu2+ [extracellular] + H+ [cytosol]
   Genes: (peg.1223) or (peg.1359) or (peg.2493) or (peg.2580)